# Cardiolipin Biosynthesis CL(a-13:0/18:2(9Z,11Z)/i-22:0/i-18:0) (SMP0043620, PW044524)

Organism: Homo sapiens
Category: Disease

## Summary
Cardiolipin (CL) is an important component of the inner mitochondrial membrane where it constitutes about 20% of the total lipid composition. It is essential for the optimal function of numerous enzymes that are involved in mitochondrial energy metabolism. (Wikipedia) Cardiolipin biosynthesis occurs mainly in the mitochondria, but there also exists an alternative synthesis route for CDP-diacylglycerol that takes place in the endoplasmic reticulum. This second route may supplement this pathway. All membrane-localized enzymes are coloured dark green in the image. First, dihydroxyacetone phosphate (or glycerone phosphate) from glycolysis is used by the cytosolic enzyme glycerol-3-phosphate dehydrogenase [NAD(+)] to synthesize sn-glycerol 3-phosphate. Second, the mitochondrial outer membrane enzyme glycerol-3-phosphate acyltransferase esterifies an acyl-group to the sn-1 position of sn-glycerol 3-phosphate to form 1-acyl-sn-glycerol 3-phosphate (lysophosphatidic acid or LPA). Third, the enzyme 1-acyl-sn-glycerol-3-phosphate acyltransferase converts LPA into phosphatidic acid (PA or 1,2-diacyl-sn-glycerol 3-phosphate) by esterifying an acyl-group to the sn-2 position of the glycerol backbone. PA is then transferred to the inner mitochondrial membrane to continue cardiolipin synthesis. Fourth, magnesium-dependent phosphatidate cytidylyltransferase catalyzes the conversion of PA into CDP-diacylglycerol. Fifth, CDP-diacylglycerol--glycerol-3-phosphate 3-phosphatidyltransferase synthesizes phosphatidylglycerophosphate (PGP). Sixth, phosphatidylglycerophosphatase and protein-tyrosine phosphatase dephosphorylates PGP to form phosphatidylglycerol (PG). Last, cardiolipin synthase catalyzes the synthesis of cardiolipin by transferring a phosphatidyl group from a second CDP-diacylglycerol to PG. It requires a divalent metal cation cofactor. Newly synthesized cardiolipins undergo remodeling, a process carried out by the enzyme tafazzin. A mutated tafazzin gene disrupts this post-synthetic remodeling and causes Barth syndrome (BTHS), an X-linked human disease (PMID: 16973164). BTHS patients seem to lack acyl specificity and consequently, many potential cardiolipin species can exist (PMID: 16226238).

## Proteins
Phosphatidate cytidylyltransferase 2 (CDS2, O95674); Cardiolipin synthase (CRLS1, Q9UJA2); CDP-diacylglycerol--glycerol-3-phosphate 3-phosphatidyltransferase, mitochondrial (PGS1, Q32NB8); Glycerol-3-phosphate acyltransferase 1, mitochondrial (GPAM, Q9HCL2); Glycerol-3-phosphate dehydrogenase [NAD(+)], cytoplasmic (GPD1, P21695); Phosphatidylglycerophosphatase and protein-tyrosine phosphatase 1 (PTPMT1, Q8WUK0); 1-acyl-sn-glycerol-3-phosphate acyltransferase epsilon (AGPAT5, Q9NUQ2)

## Metabolites
(9Z,11Z)-Octadecadienoyl-CoA; Anteisotridecanoyl-CoA; CDP-DG(a-13:0/18:2(9Z,11Z)); CDP-DG(i-22:0/i-18:0); CL(a-13:0/18:2(9Z,11Z)/i-22:0/i-18:0); Coenzyme A; Cytidine monophosphate; Cytidine triphosphate; Dihydroxyacetone phosphate; Glycerol 3-phosphate; Hydrogen Ion; LPA(a-13:0/0:0); NAD; NADH; PA(a-13:0/18:2(9Z,11Z)); PG(a-13:0/18:2(9Z,11Z)); PGP(a-13:0/18:2(9Z,11Z)); Phosphate; Pyrophosphate; Water

## Reactions and transport
1. NADH + Dihydroxyacetone phosphate + Hydrogen Ion => NAD + Glycerol 3-phosphate; catalyst: Glycerol-3-phosphate dehydrogenase [NAD(+)], cytoplasmic (GPD1)
2. Anteisotridecanoyl-CoA + Glycerol 3-phosphate => Coenzyme A + LPA(a-13:0/0:0); catalyst: Glycerol-3-phosphate acyltransferase 1, mitochondrial (GPAM)
3. LPA(a-13:0/0:0) + (9Z,11Z)-Octadecadienoyl-CoA => Coenzyme A + PA(a-13:0/18:2(9Z,11Z)); catalyst: 1-acyl-sn-glycerol-3-phosphate acyltransferase epsilon (AGPAT5)
4. Cytidine triphosphate + PA(a-13:0/18:2(9Z,11Z)) => CDP-DG(a-13:0/18:2(9Z,11Z)) + Pyrophosphate; catalyst: Phosphatidate cytidylyltransferase 2 (CDS2); EC 2.7.7.41
5. CDP-DG(a-13:0/18:2(9Z,11Z)) + Glycerol 3-phosphate => Cytidine monophosphate + PGP(a-13:0/18:2(9Z,11Z)); catalyst: CDP-diacylglycerol--glycerol-3-phosphate 3-phosphatidyltransferase, mitochondrial (PGS1); EC 2.7.8.5
6. Water + PGP(a-13:0/18:2(9Z,11Z)) => PG(a-13:0/18:2(9Z,11Z)) + Phosphate; catalyst: Phosphatidylglycerophosphatase and protein-tyrosine phosphatase 1 (PTPMT1)
7. PG(a-13:0/18:2(9Z,11Z)) + CDP-DG(i-22:0/i-18:0) => Cytidine monophosphate + CL(a-13:0/18:2(9Z,11Z)/i-22:0/i-18:0); catalyst: Cardiolipin synthase (CRLS1)

## Linked pathways
Glycolysis via Dihydroxyacetone phosphate

## References
PMID 16678169, PMID 21173190, PMID 22409430, PMID 18238778, PMID 16460752, PMID 24549054, PMID 7772607, PMID 14702039, PMID 17974005